A KEGG organism pathway
Organism: Listeria monocytogenes 08-5923 (serotype 1/2a) (Prokaryotes > Bacteria > Bacilli > Listeria)
Genes are placed on KEGG's reference pathway by orthology. The organism may not use every step.

## Reaction sequence 1
Step 1: L-Aspartate => Iminoaspartate. L-Aspartate + Oxygen <=> Iminoaspartate + Hydrogen peroxide (R00481, EC 1.4.3.16). Catalysed by L-aspartate oxidase: nadB (LM5923_2176).
Step 2: Iminoaspartate => Quinolinate. Quinolinate + 2 H2O + Orthophosphate <=> Iminoaspartate + Glycerone phosphate (R04292, EC 2.5.1.72). Catalysed by quinolinate synthase: nadA (LM5923_2178).
Step 3: Quinolinate => Nicotinate D-ribonucleotide. Nicotinate D-ribonucleotide + Diphosphate + CO2 <=> Quinolinate + 5-Phospho-alpha-D-ribose 1-diphosphate (R03348, EC 2.4.2.19). Catalysed by nicotinate-nucleotide pyrophosphorylase (carboxylating): nadC (LM5923_2177).
Step 4: Nicotinate D-ribonucleotide <=> Deamino-NAD+. ATP + Nicotinate D-ribonucleotide <=> Diphosphate + Deamino-NAD+ (R03005, EC 2.7.7.18). Catalysed by nicotinate-nucleotide adenylyltransferase: LM5923_1582.
Step 5: Deamino-NAD+ => NAD+. ATP + Deamino-NAD+ + Ammonia <=> AMP + Diphosphate + NAD+ (R00189, EC 6.3.1.5). Catalysed by NAD+ synthase: nadE (LM5923_1130).

## Further reactions
Succinate semialdehyde => Succinate. Succinate semialdehyde + NAD+ + H2O <=> Succinate + NADH + H+ (R00713, EC 1.2.1.16). Catalysed by succinate-semialdehyde dehydrogenase / glutarate-semialdehyde dehydrogenase: LM5923_0948.
Succinate semialdehyde => Succinate. Succinate semialdehyde + NADP+ + H2O <=> Succinate + NADPH + H+ (R00714, EC 1.2.1.16, 1.2.1.79). Catalysed by succinate-semialdehyde dehydrogenase / glutarate-semialdehyde dehydrogenase: LM5923_0948.
Nicotinate D-ribonucleotide <=> Nicotinate. Nicotinate D-ribonucleotide + Diphosphate + ADP + Orthophosphate <=> Nicotinate + 5-Phospho-alpha-D-ribose 1-diphosphate + ATP + H2O + H+ (R01724, EC 6.3.4.21). Catalysed by nicotinate phosphoribosyltransferase: LM5923_1129.
Nicotinate D-ribonucleotide => Nicotinate D-ribonucleoside. Nicotinate D-ribonucleotide + H2O <=> Nicotinate D-ribonucleoside + Orthophosphate (R03346, EC 3.1.3.5). Catalysed by 5'-nucleotidase: LM5923_2837.
Nicotinate D-ribonucleoside <=> Nicotinate. Nicotinate D-ribonucleoside + Orthophosphate <=> Nicotinate + alpha-D-Ribose 1-phosphate + H+ (R02295, EC 2.4.2.1). Catalysed by purine-nucleoside phosphorylase: pnp (LM5923_2105); purine-nucleoside phosphorylase: deoD (LM5923_2009).
Nicotinamide => Nicotinate. Nicotinamide + H2O <=> Nicotinate + Ammonia (R01268, EC 3.5.1.19). Catalysed by nicotinamidase/pyrazinamidase: LM5923_2716.
Nicotinamide D-ribonucleotide <=> NAD+. ATP + Nicotinamide D-ribonucleotide <=> Diphosphate + NAD+ (R00137, EC 2.7.7.18). Catalysed by nicotinate-nucleotide adenylyltransferase: LM5923_1582.
NAD+ => NADP+. ATP + NAD+ <=> ADP + NADP+ (R00104, EC 2.7.1.23). Catalysed by NAD+ kinase: ppnK (LM5923_1003), ppnK (LM5923_1685).
NAD+ => Nicotinamide. NAD+ + Histone N6-acetyl-L-lysine + H2O <=> Nicotinamide + Histone-L-lysine + O-Acetyl-ADP-ribose + H+ (R10633, EC 2.3.1.286). Catalysed by NAD-dependent protein deacetylase/lipoamidase: LM5923_0120.
NAD+ => Nicotinamide. NAD+ + Protein N6-acetyl-L-lysine + H2O <=> Nicotinamide + Protein lysine + O-Acetyl-ADP-ribose + H+ (R10634, EC 2.3.1.286). Catalysed by NAD-dependent protein deacetylase/lipoamidase: LM5923_0120.
Nicotinamide D-ribonucleotide => Nicotinamide-beta-riboside. Nicotinamide D-ribonucleotide + H2O <=> Nicotinamide-beta-riboside + Orthophosphate (R02323, EC 3.1.3.5). Catalysed by 5'-nucleotidase: LM5923_2837.
Nicotinamide-beta-riboside <=> Nicotinamide. Nicotinamide-beta-riboside + Orthophosphate <=> Nicotinamide + alpha-D-Ribose 1-phosphate (R02294, EC 2.4.2.1). Catalysed by purine-nucleoside phosphorylase: pnp; purine-nucleoside phosphorylase: deoD.

This pathway is Nicotinate and nicotinamide metabolism - Listeria monocytogenes 08-5923 (serotype 1/2a).
KEGG pathway lmy00760
Class: Metabolism > Metabolism of cofactors and vitamins

## Modules complete in this genome
NAD biosynthesis, aspartate => quinolinate => NAD (M00115)
